Cardiolipin Biosynthesis CL(14:1(11Z)/18:0/18:1(9Z)/22:0) (SMP0009401, PW010259)

Organism: Saccharomyces cerevisiae
Category: Metabolic

Description:
The biosynthesis of cardiolipin (CL) begins in the endoplasmic reticulum. Glycerone phosphate interacts with an NADPH resulting in the release of NADP and glycerol 3-phosphate. Glycerol 3-phosphate reacts with glycerol-3-phosphate O-acyltransferase resulting in the release of 1-acyl-sn-glycerol 3-phosphate (lysophosphatidic acid or LysoPA). The resulting compound reacts with an acyl-CoA via lysophosphatidate acyltransferase, resulting in the release of a phosphatidic acid (PA or 1,2-diacyl-sn-glycerol 3-phosphate). Phosphatidic acid is transported to the mitochondrial outer membrane. Once in, it gets transported into the mitochondrial inner membrane. The phosphatidic acid reacts with cytidine triphosphate through a phosphatidate cytidyltransferase resulting in the release of a CDP-diacylglycerol (CDP-DG). The resulting compound reacts with a glycerol 3-phosphate through a CDP-diacylglycerol-glycerol-3-phosphate 3-phosphatidyltransferase resulting in the release of cytidine monophosphate and phosphatidylglycerophosphate (PGP). PGP reacts with phosphatidylglycerophosphatase GEP4 resulting in the release of phosphatidylglycerol (PG). PG reacts with a CDP-DG through a cardiolipin synthase resulting in the release of CL and cytidine monophosphate. Cardiolipin remodelling begins with the removal of an acyl chain to form 1-monolysocardiolipin (1-MLCL) via the lipase Cld1p. This is followed by the enzyme Taz1p transferring an acyl chain from a phospholipid (e.g. phosphatidylcholine) to reform cardiolipin.

Steps:
1. Hydrogen Ion + Glycerone phosphate + NADPH => NADP + Glycerol 3-phosphate
2. (2E)-Hexadecenoyl-CoA + Glycerol 3-phosphate => Coenzyme A + 1-palmitoylglycerol 3-phosphate; enzyme: Glycerol-3-phosphate O-acyltransferase (GPT2, SCT1)
3. Palmityl-CoA + 1-palmitoylglycerol 3-phosphate => Coenzyme A + PA(14:1(11Z)/18:0); enzyme: oleoyl-CoA: lysophosphatidate acyltransferase (LOA1, ALE1, TGL4, SLC1, TGL5)
4. Transport: PA(14:1(11Z)/18:0) [Endoplasmic Reticulum] => PA(14:1(11Z)/18:0) [Mitochondrial Outer Membrane]; transporter: ERMES COMPLEX (MMM1, MDM12, MDM10, MDM34)
5. Transport: PA(14:1(11Z)/18:0) [Mitochondrial Outer Membrane] => PA(14:1(11Z)/18:0) [Inner Membrane]; transporter: Ups1/Mdm35p heterodimer (UPS1, MDM35)
6. Cytidine triphosphate + Hydrogen Ion + PA(14:1(11Z)/18:0) => CDP-DG(14:1(11Z)/18:0) + Pyrophosphate; enzyme: Phosphatidate cytidylyltransferase (CDS1, TAM41); EC 2.7.7.41
7. CDP-DG(14:1(11Z)/18:0) + Glycerol 3-phosphate => Cytidine monophosphate + Hydrogen Ion + PGP(14:1(11Z)/18:0); enzyme: CDP-diacylglycerol--glycerol-3-phosphate 3-phosphatidyltransferase (PGS1); EC 2.7.8.5
8. Water + PGP(14:1(11Z)/18:0) => PG(14:1(11Z)/18:0) + Phosphate; enzyme: Phosphatidylglycerophosphatase GEP4, mitochondrial (GEP4); EC 3.1.3.27
9. PG(14:1(11Z)/18:0) + CDP-DG(18:1(9Z)/22:0) => Cytidine monophosphate + CL(14:1(11Z)/18:0/18:1(9Z)/22:0) + Hydrogen Ion; enzyme: Cardiolipin synthase (CMP-forming) (CRD1); EC 2.7.8.41
10. CL(14:1(11Z)/18:0/18:1(9Z)/22:0) => CL(14:1(11Z)/18:0/18:1(9Z)/22:0) (the change is not specified)
11. CL(14:1(11Z)/18:0/18:1(9Z)/22:0) => 1-MLCL(0:0/16:0/16:0/16:0); enzyme: lipase Cldp1 (CENPK1137D_3078)
12. 1-MLCL(0:0/16:0/16:0/16:0) => 2-MLCL(16:0/16:0/16:0/0:0)
13. 2-MLCL(16:0/16:0/16:0/0:0) => 2-MLCL(16:0/16:0/16:0/0:0) (the change is not specified)
14. 2-MLCL(16:0/16:0/16:0/0:0) => CL(14:1(11Z)/18:0/18:1(9Z)/22:0); enzyme: transacylase Taz1p (CENPK1137D_1833)

Proteins:
Glycerol-3-phosphate O-acyltransferase 2 (GPT2, P36148); Glycerol-3-phosphate O-acyltransferase 1 (SCT1, P32784); acyl-CoA:lyso-phospholipid acyltransferase (ALE1, Q08548); Probable 1-acyl-sn-glycerol-3-phosphate acyltransferase (SLC1, P33333); Lipase 4 (TGL4, P36165); Lysophosphatidic acid:oleoyl-CoA acyltransferase 1 (LOA1, Q06508); Lipase 5 (TGL5, Q12043); CDP-diacylglycerol--glycerol-3-phosphate 3-phosphatidyltransferase (PGS1, P25578); Phosphatidate cytidylyltransferase, mitochondrial (TAM41, P53230); Phosphatidylglycerophosphatase GEP4, mitochondrial (GEP4, P38812); Protein UPS1, mitochondrial (UPS1, Q05776); Mitochondrial distribution and morphology protein 34 (MDM34, P53083); Phosphatidate cytidylyltransferase (CDS1, P38221); Mitochondrial distribution and morphology protein 35 (MDM35, O60200); Maintenance of mitochondrial morphology protein 1 (MMM1, P41800); Mitochondrial distribution and morphology protein 10 (MDM10, P18409); Mitochondrial distribution and morphology protein 12 (MDM12, Q92328); Cardiolipin synthase (CMP-forming) (CRD1, Q07560); lipase Cldp1 (CENPK1137D_3078, N1P9W4); transacylase Taz1p (CENPK1137D_1833, N1NWI7)

Metabolites:
(2E)-Hexadecenoyl-CoA; 1-MLCL(0:0/16:0/16:0/16:0); 1-palmitoylglycerol 3-phosphate; 2-MLCL(16:0/16:0/16:0/0:0); CDP-DG(14:1(11Z)/18:0); CDP-DG(18:1(9Z)/22:0); CL(14:1(11Z)/18:0/18:1(9Z)/22:0); Coenzyme A; Cytidine monophosphate; Cytidine triphosphate; Glycerol 3-phosphate; Glycerone phosphate; Hydrogen Ion; NADP; NADPH; PA(14:1(11Z)/18:0); PG(14:1(11Z)/18:0); PGP(14:1(11Z)/18:0); Palmityl-CoA; Phosphate; Pyrophosphate; Water